TRUNC_070 (petemeng/metagenomics-best-practices): palmitate biosynthesis II (type II fatty acid synthase)
Organism: an organism or community that the file does not name
113 reactions and 10 genes.

1. Butanoate:CoA ligase (AMP-forming) (rxn00873_c0), EC 6.2.1.2, 6.2.1.3
   ATP + CoA + Butyrate → H+ + AMP + PPi + Butyryl-CoA  (cytosol)
   Genes: TRUNC_070__k141_30242_2 or TRUNC_070__k141_31794_20

2. Palmitate:CoA ligase (AMP-forming) (rxn00947_c0), EC 6.2.1.2, 6.2.1.3
   ATP + CoA + Palmitate → H+ + AMP + PPi + Palmitoyl-CoA  (cytosol)
   Genes: TRUNC_070__k141_30242_2 or TRUNC_070__k141_31794_20

3. FACOAL140(ISO) (rxn05247_c0), EC 6.2.1.2, 6.2.1.3
   ATP + CoA + fa1 → AMP + PPi + fa1coa  (cytosol)
   Genes: TRUNC_070__k141_30242_2 or TRUNC_070__k141_31794_20

4. FACOAL150(anteiso) (rxn05248_c0), EC 6.2.1.2, 6.2.1.3
   ATP + CoA + fa4 → AMP + PPi + fa4coa  (cytosol)
   Genes: TRUNC_070__k141_30242_2 or TRUNC_070__k141_31794_20

5. FACOAL150(ISO) (rxn05249_c0), EC 6.2.1.2, 6.2.1.3
   ATP + CoA + fa3 → AMP + PPi + fa3coa  (cytosol)
   Genes: TRUNC_070__k141_30242_2 or TRUNC_070__k141_31794_20

6. FACOAL160(ISO) (rxn05250_c0), EC 6.2.1.2, 6.2.1.3
   ATP + CoA + fa6 → AMP + PPi + fa6coa  (cytosol)
   Genes: TRUNC_070__k141_30242_2 or TRUNC_070__k141_31794_20

7. FACOAL170(anteiso) (rxn05251_c0), EC 6.2.1.2, 6.2.1.3
   ATP + CoA + fa12 → AMP + PPi + fa12coa  (cytosol)
   Genes: TRUNC_070__k141_30242_2 or TRUNC_070__k141_31794_20

8. FACOAL170(ISO) (rxn05252_c0), EC 6.2.1.2, 6.2.1.3
   ATP + CoA + fa11 → AMP + PPi + fa11coa  (cytosol)
   Genes: TRUNC_070__k141_30242_2 or TRUNC_070__k141_31794_20

9. Dodecanoyl-[acyl-carrier protein]:malonyl-CoA C-acyltransferase(decarboxylating, oxoacyl- and enoyl-reducing) (rxn05324_c0), EC 2.3.1.85, 2.3.1.86
   H+ + NADH + (2E)-Dodecenoyl-[acp] → NAD + Dodecanoyl-ACP  (cytosol)
   Genes: TRUNC_070__k141_30242_2 or TRUNC_070__k141_31794_20 or TRUNC_070__k141_42102_23 or TRUNC_070__k141_45374_28 or TRUNC_070__k141_56029_38

10. dodecanoyl-[acyl-carrier-protein]:malonyl-[acyl-carrier-protein] C-acyltransferase (decarboxylating) (rxn05345_c0), EC 2.3.1.179, 2.3.1.41
   H+ + Dodecanoyl-ACP + Malonyl-acyl-carrierprotein- → CO2 + 3-oxotetradecanoyl-acp + ACP  (cytosol)
   Genes: TRUNC_070__k141_30242_2 or TRUNC_070__k141_31794_20 or TRUNC_070__k141_45374_15 or TRUNC_070__k141_45374_20 or TRUNC_070__k141_45374_28 or TRUNC_070__k141_50134_136 or TRUNC_070__k141_56029_38

11. (3R)-3-Hydroxytetradecanoyl-[acyl-carrier-protein]:NADP+ oxidoreductase (rxn05342_c0), EC 2.3.1.85, 2.3.1.86
   NADP + HMA ⇌ H+ + NADPH + 3-oxotetradecanoyl-acp  (cytosol)
   Genes: TRUNC_070__k141_30242_2 or TRUNC_070__k141_31794_20 or TRUNC_070__k141_45374_17 or TRUNC_070__k141_45374_28 or TRUNC_070__k141_56029_38

12. Dodecanoyl-[acyl-carrier-protein] hydrolase (rxn06556_c0), EC 3.1.2.14
   H2O + Dodecanoyl-ACP → H+ + ACP + ddca  (cytosol)

13. acyl-coenzyme A ligase (rxn09452_c0), EC 6.2.1.2, 6.2.1.3
   ATP + CoA + ddca → H+ + AMP + PPi + Lauroyl-CoA  (cytosol)
   Genes: TRUNC_070__k141_30242_2 or TRUNC_070__k141_31794_20

14. (3R)-3-Hydroxybutanoyl-[acyl-carrier-protein] hydro-lyase (rxn05329_c0), EC 4.2.1.59
   (R)-3-Hydroxybutanoyl-[acyl-carrier protein] → H2O + But-2-enoyl-[acyl-carrier protein]  (cytosol)
   Genes: TRUNC_070__k141_38121_33

15. Butyryl-[acyl-carrier protein]:malonyl-CoA C-acyltransferase(decarboxylating, oxoacyl- and enoyl-reducing) (rxn05322_c0), EC 2.3.1.85, 2.3.1.86
   H+ + NADH + But-2-enoyl-[acyl-carrier protein] → NAD + Butyryl-ACP  (cytosol)
   Genes: TRUNC_070__k141_30242_2 or TRUNC_070__k141_31794_20 or TRUNC_070__k141_42102_23 or TRUNC_070__k141_45374_28 or TRUNC_070__k141_56029_38

16. butyryl-[acyl-carrier protein]:malonyl-[acyl-carrier-protein] C-acyltransferase (decarboxylating) (rxn05346_c0), EC 2.3.1.179, 2.3.1.41
   H+ + Butyryl-ACP + Malonyl-acyl-carrierprotein- → CO2 + 3-Oxohexanoyl-[acp] + ACP  (cytosol)
   Genes: TRUNC_070__k141_30242_2 or TRUNC_070__k141_31794_20 or TRUNC_070__k141_45374_15 or TRUNC_070__k141_45374_20 or TRUNC_070__k141_45374_28 or TRUNC_070__k141_50134_136 or TRUNC_070__k141_56029_38

17. (3R)-3-Hydroxyhexanoyl-[acyl-carrier-protein]:NADP+ oxidoreductase (rxn05337_c0), EC 2.3.1.85, 2.3.1.86
   NADP + D-3-Hydroxyhexanoyl-[acp] ⇌ H+ + NADPH + 3-Oxohexanoyl-[acp]  (cytosol)
   Genes: TRUNC_070__k141_30242_2 or TRUNC_070__k141_31794_20 or TRUNC_070__k141_45374_17 or TRUNC_070__k141_45374_28 or TRUNC_070__k141_56029_38

18. 3-hydroxyacyl-[acyl-carrier-protein] dehydratase (n-C4:0) (rxn07981_c0), EC 4.2.1.59
   (R)-3-Hydroxyacyl-[acyl-carrier protein] ⇌ H2O + But-2-enoyl-[acyl-carrier protein]  (cytosol)
   Genes: TRUNC_070__k141_38121_33

19. (3R)-3-Hydroxybutanoyl-[acyl-carrier-protein] hydro-lyase (rxn05330_c0), EC 2.3.1.85, 2.3.1.86
   D-3-Hydroxyhexanoyl-[acp] ⇌ H2O + (2E)-Hexenoyl-[acp]  (cytosol)
   Genes: TRUNC_070__k141_30242_2 or TRUNC_070__k141_31794_20 or TRUNC_070__k141_38121_33 or TRUNC_070__k141_45374_28 or TRUNC_070__k141_56029_38

20. Hexanoyl-[acyl-carrier protein]:malonyl-CoA C-acyltransferase(decarboxylating, oxoacyl- and enoyl-reducing) (rxn05326_c0), EC 2.3.1.85, 2.3.1.86
   H+ + NADH + (2E)-Hexenoyl-[acp] → NAD + Hexanoyl-ACP  (cytosol)
   Genes: TRUNC_070__k141_30242_2 or TRUNC_070__k141_31794_20 or TRUNC_070__k141_42102_23 or TRUNC_070__k141_45374_28 or TRUNC_070__k141_56029_38

21. hexanoyl-[acyl-carrier protein]:malonyl-[acyl-carrier-protein] C-acyltransferase (decarboxylating) (rxn05350_c0), EC 2.3.1.179, 2.3.1.41
   H+ + Hexanoyl-ACP + Malonyl-acyl-carrierprotein- → CO2 + 3-oxooctanoyl-acp + ACP  (cytosol)
   Genes: TRUNC_070__k141_30242_2 or TRUNC_070__k141_31794_20 or TRUNC_070__k141_45374_15 or TRUNC_070__k141_45374_20 or TRUNC_070__k141_45374_28 or TRUNC_070__k141_50134_136 or TRUNC_070__k141_56029_38

22. (3R)-3-Hydroxyoctanoyl-[acyl-carrier-protein]:NADP+ oxidoreductase (rxn05341_c0), EC 2.3.1.85, 2.3.1.86
   NADP + (R)-3-Hydroxyoctanoyl-[acyl-carrier protein] ⇌ H+ + NADPH + 3-oxooctanoyl-acp  (cytosol)
   Genes: TRUNC_070__k141_30242_2 or TRUNC_070__k141_31794_20 or TRUNC_070__k141_45374_17 or TRUNC_070__k141_45374_28 or TRUNC_070__k141_56029_38

23. (3R)-3-Hydroxypalmitoyl-[acyl-carrier-protein] hydro-lyase (rxn05332_c0), EC 2.3.1.85, 2.3.1.86
   R-3-hydroxypalmitoyl-acyl-carrierprotein- ⇌ H2O + (2E)-Hexadecenoyl-[acp]  (cytosol)
   Genes: TRUNC_070__k141_30242_2 or TRUNC_070__k141_31794_20 or TRUNC_070__k141_38121_33 or TRUNC_070__k141_45374_28 or TRUNC_070__k141_56029_38

24. Hexadecanoyl-[acyl-carrier protein]:malonyl-CoA C-acyltransferase(decarboxylating, oxoacyl- and enoyl-reducing) (rxn05328_c0), EC 2.3.1.85, 2.3.1.86
   H+ + NADH + (2E)-Hexadecenoyl-[acp] → NAD + hexadecanoyl-acp  (cytosol)
   Genes: TRUNC_070__k141_30242_2 or TRUNC_070__k141_31794_20 or TRUNC_070__k141_42102_23 or TRUNC_070__k141_45374_28 or TRUNC_070__k141_56029_38

25. trans hexadecenoyl-[acp] reductase (rxn08392_c0), EC 1.3.1.9
   H+ + NADH + (2E)-Hexadecenoyl-[acp] → NAD + Palmitoyl-ACP  (cytosol)
   Genes: TRUNC_070__k141_42102_23

26. 3-oxoacyl-[acyl-carrier-protein] synthase (n-C18:0) (rxn08001_c0), EC 2.3.1.179, 2.3.1.41
   H+ + Malonyl-acyl-carrierprotein- + Palmitoyl-ACP → CO2 + ACP + 3-Oxooctadecanoyl-[acyl-carrier protein]  (cytosol)
   Genes: TRUNC_070__k141_45374_20 or TRUNC_070__k141_50134_136

27. 3-oxoacyl-[acyl-carrier-protein] reductase (n-C18:0) (rxn07992_c0), EC 1.1.1.100
   H+ + NADPH + 3-Oxooctadecanoyl-[acyl-carrier protein] ⇌ NADP + R-3-Hydroxyoctadecanoyl-acyl-carrierprotein-  (cytosol)
   Genes: TRUNC_070__k141_45374_17

28. 3-hydroxyacyl-[acyl-carrier-protein] dehydratase (n-C18:0) (rxn07979_c0), EC 4.2.1.59
   R-3-Hydroxyoctadecanoyl-acyl-carrierprotein- → H2O + trans-octadec-2-enoyl-[acyl-carrier protein]  (cytosol)
   Genes: TRUNC_070__k141_38121_33

29. (3R)-3-Hydroxybutanoyl-[acyl-carrier-protein] hydro-lyase (rxn05334_c0), EC 2.3.1.85, 2.3.1.86
   (R)-3-Hydroxyoctanoyl-[acyl-carrier protein] → H2O + (2E)-Octenoyl-[acp]  (cytosol)
   Genes: TRUNC_070__k141_30242_2 or TRUNC_070__k141_31794_20 or TRUNC_070__k141_38121_33 or TRUNC_070__k141_45374_28 or TRUNC_070__k141_56029_38

30. Octanoyl-[acyl-carrier protein]:malonyl-CoA C-acyltransferase(decarboxylating, oxoacyl- and enoyl-reducing) (rxn05325_c0), EC 2.3.1.85, 2.3.1.86
   H+ + NADH + (2E)-Octenoyl-[acp] → NAD + Octanoyl-ACP  (cytosol)
   Genes: TRUNC_070__k141_30242_2 or TRUNC_070__k141_31794_20 or TRUNC_070__k141_42102_23 or TRUNC_070__k141_45374_28 or TRUNC_070__k141_56029_38

31. Octanoyl-[acyl-carrier protein]:malonyl-[acyl-carrier-protein] C-acyltransferase (decarboxylating) (rxn05343_c0), EC 2.3.1.179, 2.3.1.41
   H+ + Octanoyl-ACP + Malonyl-acyl-carrierprotein- → CO2 + 3-oxodecanoyl-acp + ACP  (cytosol)
   Genes: TRUNC_070__k141_30242_2 or TRUNC_070__k141_31794_20 or TRUNC_070__k141_45374_15 or TRUNC_070__k141_45374_20 or TRUNC_070__k141_45374_28 or TRUNC_070__k141_50134_136 or TRUNC_070__k141_56029_38

32. (3R)-3-Hydroxydecanoyl-[acyl-carrier-protein]:NADP+ oxidoreductase (rxn05338_c0), EC 2.3.1.85, 2.3.1.86
   H+ + NADPH + 3-oxodecanoyl-acp → NADP + (R)-3-Hydroxydecanoyl-[acyl-carrier protein]  (cytosol)
   Genes: TRUNC_070__k141_30242_2 or TRUNC_070__k141_31794_20 or TRUNC_070__k141_45374_17 or TRUNC_070__k141_45374_28 or TRUNC_070__k141_56029_38

33. (3R)-3-Hydroxybutanoyl-[acyl-carrier-protein] hydro-lyase (rxn05333_c0), EC 2.3.1.85, 2.3.1.86
   (R)-3-Hydroxydecanoyl-[acyl-carrier protein] ⇌ H2O + (2E)-Decenoyl-[acp]  (cytosol)
   Genes: TRUNC_070__k141_30242_2 or TRUNC_070__k141_31794_20 or TRUNC_070__k141_38121_33 or TRUNC_070__k141_45374_28 or TRUNC_070__k141_56029_38

34. Decanoyl-[acyl-carrier protein]:malonyl-CoA C-acyltransferase(decarboxylating, oxoacyl- and enoyl-reducing) (rxn05327_c0), EC 2.3.1.85, 2.3.1.86
   H+ + NADH + (2E)-Decenoyl-[acp] → NAD + Decanoyl-ACP  (cytosol)
   Genes: TRUNC_070__k141_30242_2 or TRUNC_070__k141_31794_20 or TRUNC_070__k141_42102_23 or TRUNC_070__k141_45374_28 or TRUNC_070__k141_56029_38

35. Decanoyl-[acyl-carrier protein]:malonyl-[acyl-carrier-protein] C-acyltransferase (decarboxylating) (rxn05348_c0), EC 2.3.1.179, 2.3.1.41
   H+ + Decanoyl-ACP + Malonyl-acyl-carrierprotein- → CO2 + 3-oxododecanoyl-acp + ACP  (cytosol)
   Genes: TRUNC_070__k141_30242_2 or TRUNC_070__k141_31794_20 or TRUNC_070__k141_45374_15 or TRUNC_070__k141_45374_20 or TRUNC_070__k141_45374_28 or TRUNC_070__k141_50134_136 or TRUNC_070__k141_56029_38

36. (3R)-3-Hydroxydodecanoyl-[acyl-carrier-protein]:NADP+ oxidoreductase (rxn05340_c0), EC 2.3.1.85, 2.3.1.86
   NADP + D-3-Hydroxydodecanoyl-[acp] ⇌ H+ + NADPH + 3-oxododecanoyl-acp  (cytosol)
   Genes: TRUNC_070__k141_30242_2 or TRUNC_070__k141_31794_20 or TRUNC_070__k141_45374_17 or TRUNC_070__k141_45374_28 or TRUNC_070__k141_56029_38

37. fatty-acyl-ACP hydrolase (rxn08433_c0), EC 3.1.2.14
   H2O + Decanoyl-ACP → H+ + ACP + Decanoate  (cytosol)

38. fatty-acid--CoA ligase (decanoate), peroxisomal (rxn09453_c0), EC 6.2.1.2, 6.2.1.3
   ATP + CoA + Decanoate → H+ + AMP + PPi + Decanoyl-CoA  (cytosol)
   Genes: TRUNC_070__k141_30242_2 or TRUNC_070__k141_31794_20

39. fatty-acyl-ACP hydrolase (rxn08438_c0), EC 3.1.2.14
   H2O + Octanoyl-ACP → H+ + ACP + octanoate  (cytosol)

40. octanoyl-CoA ligase (rxn09444_c0), EC 6.2.1.2, 6.2.1.3
   ATP + CoA + octanoate → H+ + AMP + PPi + Octanoyl-CoA  (cytosol)
   Genes: TRUNC_070__k141_30242_2 or TRUNC_070__k141_31794_20

41. (3R)-3-Hydroxypalmitoyl-[acyl-carrier-protein] hydro-lyase (rxn05335_c0), EC 2.3.1.85, 2.3.1.86
   HMA ⇌ H2O + (2E)-Tetradecenoyl-[acp]  (cytosol)
   Genes: TRUNC_070__k141_30242_2 or TRUNC_070__k141_31794_20 or TRUNC_070__k141_38121_33 or TRUNC_070__k141_45374_28 or TRUNC_070__k141_56029_38

42. Tetradecanoyl-[acyl-carrier protein]:malonyl-CoA C-acyltransferase(decarboxylating, oxoacyl- and enoyl-reducing) (rxn05323_c0), EC 2.3.1.85, 2.3.1.86
   H+ + NADH + (2E)-Tetradecenoyl-[acp] → NAD + Myristoyl-ACP  (cytosol)
   Genes: TRUNC_070__k141_30242_2 or TRUNC_070__k141_31794_20 or TRUNC_070__k141_42102_23 or TRUNC_070__k141_45374_28 or TRUNC_070__k141_56029_38

43. Tetradecanoyl-[acyl-carrier protein]:malonyl-[acyl-carrier-protein] C-acyltransferase (decarboxylating) (rxn05344_c0), EC 2.3.1.179, 2.3.1.41
   H+ + Myristoyl-ACP + Malonyl-acyl-carrierprotein- → CO2 + 3-oxohexadecanoyl-acp + ACP  (cytosol)
   Genes: TRUNC_070__k141_30242_2 or TRUNC_070__k141_31794_20 or TRUNC_070__k141_45374_15 or TRUNC_070__k141_45374_20 or TRUNC_070__k141_45374_28 or TRUNC_070__k141_50134_136 or TRUNC_070__k141_56029_38

44. (3R)-3-Hydroxypalmitoyl-[acyl-carrier-protein]:NADP+ oxidoreductase (rxn05336_c0), EC 2.3.1.85, 2.3.1.86
   NADP + R-3-hydroxypalmitoyl-acyl-carrierprotein- ⇌ H+ + NADPH + 3-oxohexadecanoyl-acp  (cytosol)
   Genes: TRUNC_070__k141_30242_2 or TRUNC_070__k141_31794_20 or TRUNC_070__k141_45374_17 or TRUNC_070__k141_45374_28 or TRUNC_070__k141_56029_38

45. fatty-acyl-ACP hydrolase (rxn08434_c0), EC 3.1.2.14
   H2O + Myristoyl-ACP → H+ + ACP + Myristic acid  (cytosol)

46. acyl-coenzyme A ligase (rxn05736_c0), EC 6.2.1.2, 6.2.1.3
   ATP + CoA + Myristic acid → H+ + AMP + PPi + Myristoyl-CoA  (cytosol)
   Genes: TRUNC_070__k141_30242_2 or TRUNC_070__k141_31794_20

47. (3R)-3-Hydroxybutanoyl-[acyl-carrier protein]:NADP+ oxidoreductase (rxn05339_c0), EC 2.3.1.85, 2.3.1.86
   NADP + (R)-3-Hydroxybutanoyl-[acyl-carrier protein] ⇌ H+ + NADPH + Acetoacetyl-ACP  (cytosol)
   Genes: TRUNC_070__k141_30242_2 or TRUNC_070__k141_31794_20 or TRUNC_070__k141_45374_17 or TRUNC_070__k141_45374_28 or TRUNC_070__k141_56029_38

48. Acyl-[acyl-carrier-protein]:malonyl-[acyl-carrier-protein] C-acyltransferase (decarboxylating) (rxn05347_c0), EC 2.3.1.179, 2.3.1.41
   H+ + Malonyl-acyl-carrierprotein- + Acetyl-ACP → CO2 + Acetoacetyl-ACP + ACP  (cytosol)
   Genes: TRUNC_070__k141_30242_2 or TRUNC_070__k141_31794_20 or TRUNC_070__k141_45374_15 or TRUNC_070__k141_45374_20 or TRUNC_070__k141_45374_28 or TRUNC_070__k141_50134_136 or TRUNC_070__k141_56029_38

49. 4-methyl-3-oxo-hexanoyl-ACP:NADP+ oxidoreductase (rxn05360_c0), EC 1.1.1.100
   H+ + NADPH + 4-methyl-3-oxo-hexanoyl-ACP ⇌ NADP + 4-methyl-3-hydroxy-hexanoyl-ACP  (cytosol)
   Genes: TRUNC_070__k141_45374_17

50. 6-methyl-3-oxo-octanoyl-ACP:NADP+ oxidoreductase (rxn05364_c0), EC 1.1.1.100
   H+ + NADPH + 6-methyl-3-oxo-octanoyl-ACP ⇌ NADP + 6-methyl-3-hydroxy-octanoyl-ACP  (cytosol)
   Genes: TRUNC_070__k141_45374_17

51. 8-methyl-3-oxo-decanoyl-ACP:NADP+ oxidoreductase (rxn05368_c0), EC 1.1.1.100
   H+ + NADPH + 8-methyl-3-oxo-decanoyl-ACP ⇌ NADP + 8-methyl-3-hydroxy-decanoyl-ACP  (cytosol)
   Genes: TRUNC_070__k141_45374_17

52. 10-methyl-3-oxo-dodecanoyl-ACP:NADP+ oxidoreductase (rxn05372_c0), EC 1.1.1.100
   H+ + NADPH + 10-methyl-3-oxo-dodecanoyl-ACP ⇌ NADP + 10-methyl-3-hydroxy-dodecanoyl-ACP  (cytosol)
   Genes: TRUNC_070__k141_45374_17

53. 12-methyl-3-oxo-tetra-decanoyl-ACP:NADP+ oxidoreductase (rxn05376_c0), EC 1.1.1.100
   H+ + NADPH + 12-methyl-3-oxo-tetra-decanoyl-ACP ⇌ NADP + 12-methyl-3-hydroxy-tetra-decanoyl-ACP  (cytosol)
   Genes: TRUNC_070__k141_45374_17

54. 14-methyl-3-oxo-hexa-decanoyl-ACP:NADP+ oxidoreductase (rxn05380_c0), EC 1.1.1.100
   H+ + NADPH + 14-methyl-3-oxo-hexa-decanoyl-ACP ⇌ NADP + 14-methyl-3-hydroxy-hexa-decanoyl-ACP  (cytosol)
   Genes: TRUNC_070__k141_45374_17

55. 5-methyl-3-oxo-hexanoyl-ACP:NADP+ oxidoreductase (rxn05385_c0), EC 1.1.1.100
   H+ + NADPH + 5-methyl-3-oxo-hexanoyl-ACP ⇌ NADP + 5-methyl-3-hydroxy-hexanoyl-ACP  (cytosol)
   Genes: TRUNC_070__k141_45374_17

56. 7-methyl-3-oxo-octanoyl-ACP:NADP+ oxidoreductase (rxn05389_c0), EC 1.1.1.100
   H+ + NADPH + 7-methyl-3-oxo-octanoyl-ACP ⇌ NADP + 7-methyl-3-hydroxy-octanoyl-ACP  (cytosol)
   Genes: TRUNC_070__k141_45374_17

57. 9-methyl-3-oxo-decanoyl-ACP:NADP+ oxidoreductase (rxn05393_c0), EC 1.1.1.100
   H+ + NADPH + 9-methyl-3-oxo-decanoyl-ACP ⇌ NADP + 9-methyl-3-hydroxy-decanoyl-ACP  (cytosol)
   Genes: TRUNC_070__k141_45374_17

58. 11-methyl-3-oxo-dodecanoyl-ACP:NADP+ oxidoreductase (rxn05397_c0), EC 1.1.1.100
   H+ + NADPH + 11-methyl-3-oxo-dodecanoyl-ACP ⇌ NADP + 11-methyl-3-hydroxy-dodecanoyl-ACP  (cytosol)
   Genes: TRUNC_070__k141_45374_17

59. 13-methyl-3-oxo-tetra-decanoyl-ACP:NADP+ oxidoreductase (rxn05401_c0), EC 1.1.1.100
   H+ + NADPH + 13-methyl-3-oxo-tetra-decanoyl-ACP ⇌ NADP + 13-methyl-3-hydroxy-tetra-decanoyl-ACP  (cytosol)
   Genes: TRUNC_070__k141_45374_17

60. 15-methyl-3-oxo-hexa-decanoyl-ACP:NADP+ oxidoreductase (rxn05405_c0), EC 1.1.1.100
   H+ + NADPH + 15-methyl-3-oxo-hexa-decanoyl-ACP ⇌ NADP + 15-methyl-3-hydroxy-hexa-decanoyl-ACP  (cytosol)
   Genes: TRUNC_070__k141_45374_17

61. 4-methyl-3-oxo-pentanoyl-ACP:NADP+ oxidoreductase (rxn05410_c0), EC 1.1.1.100
   H+ + NADPH + 4-methyl-3-oxo-pentanoyl-ACP ⇌ NADP + 4-methyl-3-hydroxy-pentanoyl-ACP  (cytosol)
   Genes: TRUNC_070__k141_45374_17

62. 6-methyl-3-oxo-heptanoyl-ACP:NADP+ oxidoreductase (rxn05414_c0), EC 1.1.1.100
   H+ + NADPH + 6-methyl-3-oxo-heptanoyl-ACP ⇌ NADP + 6-methyl-3-hydroxy-heptanoyl-ACP  (cytosol)
   Genes: TRUNC_070__k141_45374_17

63. 8-methyl-3-oxo-nonanoyl-ACP:NADP+ oxidoreductase (rxn05418_c0), EC 1.1.1.100
   H+ + NADPH + 8-methyl-3-oxo-nonanoyl-ACP ⇌ NADP + 8-methyl-3-hydroxy-nonanoyl-ACP  (cytosol)
   Genes: TRUNC_070__k141_45374_17

64. 10-methyl-3-oxo-undecanoyl-ACP:NADP+ oxidoreductase (rxn05422_c0), EC 1.1.1.100
   H+ + NADPH + 10-methyl-3-oxo-undecanoyl-ACP ⇌ NADP + 10-methyl-3-hydroxy-undecanoyl-ACP  (cytosol)
   Genes: TRUNC_070__k141_45374_17

65. 12-methyl-3-oxo-tridecanoyl-ACP:NADP+ oxidoreductase (rxn05426_c0), EC 1.1.1.100
   H+ + NADPH + 12-methyl-3-oxo-tridecanoyl-ACP ⇌ NADP + 12-methyl-3-hydroxy-tridecanoyl-ACP  (cytosol)
   Genes: TRUNC_070__k141_45374_17

66. 14-methyl-3-oxo-pentadecanoyl-ACP:NADP+ oxidoreductase (rxn05430_c0), EC 1.1.1.100
   H+ + NADPH + 14-methyl-3-oxo-pentadecanoyl-ACP ⇌ NADP + 14-methyl-3-hydroxy-pentadecanoyl-ACP  (cytosol)
   Genes: TRUNC_070__k141_45374_17

67. 3-Hydroxyoctodecanoyl-ACP:NADP+ oxidoreductase (rxn05461_c0), EC 1.1.1.100
   H+ + NADPH + 3-Oxooctodecanoyl-ACP ⇌ NADP + 3-Hydroxyoctodecanoyl-ACP  (cytosol)
   Genes: TRUNC_070__k141_45374_17

68. acyl-[acyl-carrier-protein]:NAD+ oxidoreductase (rxn05994_c0), EC 1.3.1.9
   H+ + NADH + trans-2,3-Dehydroacyl-[acyl-carrier protein] → NAD + Acyl-[acyl-carrier protein]  (cytosol)
   Genes: TRUNC_070__k141_42102_23

69. (3R)-3-Hydroxypalmitoyl-[acyl-carrier protein] hydro-lyase (rxn06698_c0), EC 4.2.1.59
   R-3-hydroxypalmitoyl-acyl-carrierprotein- ⇌ H2O + 2-Hexadecenoyl-[acyl-carrier protein]  (cytosol)
   Genes: TRUNC_070__k141_38121_33

70. rxn07579 (rxn07579_c0), EC 1.3.1.9
   H+ + NADH + (2E)-Octadecenoyl-[acp] → NAD + Stearoyl-[acyl-carrier protein]  (cytosol)
   Genes: TRUNC_070__k141_42102_23

71. 3-oxoacyl-[acyl-carrier-protein] synthase (n-C12:1) (rxn07997_c0), EC 2.3.1.179, 2.3.1.41
   H+ + Malonyl-acyl-carrierprotein- + cis-dec-3-enoyl-[acyl-carrier protein] → CO2 + ACP + 3-oxo-cis-dodec-5-enoyl-[acyl-carrier protein]  (cytosol)
   Genes: TRUNC_070__k141_45374_20 or TRUNC_070__k141_50134_136

72. 3-oxoacyl-[acyl-carrier-protein] reductase (n-C12:1) (rxn07987_c0), EC 1.1.1.100
   H+ + NADPH + 3-oxo-cis-dodec-5-enoyl-[acyl-carrier protein] ⇌ NADP + (R)-3-hydroxy-cis-dodec-5-enoyl-[acyl-carrier protein]  (cytosol)
   Genes: TRUNC_070__k141_45374_17

73. 3-hydroxyacyl-[acyl-carrier-protein] dehydratase (n-C12:1) (rxn07976_c0), EC 4.2.1.59
   (R)-3-hydroxy-cis-dodec-5-enoyl-[acyl-carrier protein] → H2O + trans-3-cis-5-dodecenoyl-[acyl-carrier protein]  (cytosol)
   Genes: TRUNC_070__k141_38121_33

74. enoyl-[acyl-carrier-protein] reductase (NADH) (n-C12:1) (rxn08386_c0), EC 1.3.1.9
   H+ + NADH + trans-3-cis-5-dodecenoyl-[acyl-carrier protein] ⇌ NAD + cis-dodec-5-enoyl-[acyl-carrier protein]  (cytosol)
   Genes: TRUNC_070__k141_42102_23

75. 3-oxoacyl-[acyl-carrier-protein] synthase (n-C14:1) (rxn07998_c0), EC 2.3.1.179, 2.3.1.41
   H+ + Malonyl-acyl-carrierprotein- + cis-dodec-5-enoyl-[acyl-carrier protein] → CO2 + ACP + 3-oxo-cis-myristol-7-eoyl-[acyl-carrier protein]  (cytosol)
   Genes: TRUNC_070__k141_45374_20 or TRUNC_070__k141_50134_136

76. 3-oxoacyl-[acyl-carrier-protein] reductase (n-C14:1) (rxn07989_c0), EC 1.1.1.100
   H+ + NADPH + 3-oxo-cis-myristol-7-eoyl-[acyl-carrier protein] ⇌ NADP + (R)-3-hydroxy-cis-myristol-7-eoyl-[acyl-carrier protein]  (cytosol)
   Genes: TRUNC_070__k141_45374_17

77. 3-hydroxyacyl-[acyl-carrier-protein] dehydratase (n-C14:1) (rxn07977_c0), EC 4.2.1.59
   (R)-3-hydroxy-cis-myristol-7-eoyl-[acyl-carrier protein] → H2O + trans-3-cis-7-myristoleoyl-[acyl-carrier protein]  (cytosol)
   Genes: TRUNC_070__k141_38121_33

78. enoyl-[acyl-carrier-protein] reductase (NADH) (n-C14:1) (rxn08390_c0), EC 1.3.1.9
   H+ + NADH + trans-3-cis-7-myristoleoyl-[acyl-carrier protein] ⇌ NAD + Tetradecenoyl-ACP  (cytosol)
   Genes: TRUNC_070__k141_42102_23

79. 3-oxoacyl-[acyl-carrier-protein] synthase (n-C16:1) (rxn08000_c0), EC 2.3.1.179, 2.3.1.41
   H+ + Malonyl-acyl-carrierprotein- + Tetradecenoyl-ACP → CO2 + ACP + 3-oxo-cis-palm-9-eoyl-[acyl-carrier protein]  (cytosol)
   Genes: TRUNC_070__k141_45374_20 or TRUNC_070__k141_50134_136

80. 3-oxoacyl-[acyl-carrier-protein] reductase (n-C16:1) (rxn07991_c0), EC 1.1.1.100
   H+ + NADPH + 3-oxo-cis-palm-9-eoyl-[acyl-carrier protein] ⇌ NADP + (R)-3-hydroxy-cis-palm-9-eoyl-[acyl-carrier protein]  (cytosol)
   Genes: TRUNC_070__k141_45374_17

81. 3-hydroxyacyl-[acyl-carrier-protein] dehydratase (n-C16:1) (rxn07978_c0), EC 4.2.1.59
   (R)-3-hydroxy-cis-palm-9-eoyl-[acyl-carrier protein] → H2O + trans-3-cis-9-palmitoleoyl-[acyl-carrier protein]  (cytosol)
   Genes: TRUNC_070__k141_38121_33

82. enoyl-[acyl-carrier-protein] reductase (NADH) (n-C16:1) (rxn08394_c0), EC 1.3.1.9
   H+ + NADH + trans-3-cis-9-palmitoleoyl-[acyl-carrier protein] ⇌ NAD + Hexadecenoyl-ACP  (cytosol)
   Genes: TRUNC_070__k141_42102_23

83. 3-oxoacyl-[acyl-carrier-protein] synthase (n-C18:1) (rxn08002_c0), EC 2.3.1.179, 2.3.1.41
   H+ + Malonyl-acyl-carrierprotein- + Hexadecenoyl-ACP → CO2 + ACP + 3-oxo-cis-vacc-11-enoyl-[acyl-carrier protein]  (cytosol)
   Genes: TRUNC_070__k141_45374_20 or TRUNC_070__k141_50134_136

84. 3-oxoacyl-[acyl-carrier-protein] reductase (n-C18:1) (rxn07993_c0), EC 1.1.1.100
   H+ + NADPH + 3-oxo-cis-vacc-11-enoyl-[acyl-carrier protein] ⇌ NADP + (R)-3-hydroxy-cis-vacc-11-enoyl-[acyl-carrier protein]  (cytosol)
   Genes: TRUNC_070__k141_45374_17

85. 3-hydroxyacyl-[acyl-carrier-protein] dehydratase (n-C18:1) (rxn07980_c0), EC 4.2.1.59
   (R)-3-hydroxy-cis-vacc-11-enoyl-[acyl-carrier protein] → H2O + trans-3-cis-11-vacceoyl-[acyl-carrier protein]  (cytosol)
   Genes: TRUNC_070__k141_38121_33

86. enoyl-[acyl-carrier-protein] reductase (NADH) (n-C18:1) (rxn08398_c0), EC 1.3.1.9
   H+ + NADH + trans-3-cis-11-vacceoyl-[acyl-carrier protein] ⇌ NAD + Octadecenoyl-ACP  (cytosol)
   Genes: TRUNC_070__k141_42102_23

87. fatty-acid-CoA ligase (decanoate transport via vectoral Co-A coupling) (rxn08448_c0), EC 6.2.1.2, 6.2.1.3
   ATP [cytosol] + CoA [cytosol] + H+ [extracellular space] + Decanoate [extracellular space] → 2 H+ [cytosol] + AMP [cytosol] + PPi [cytosol] + Decanoyl-CoA [cytosol]
   Genes: TRUNC_070__k141_30242_2 or TRUNC_070__k141_31794_20

88. fatty-acid-CoA ligase (dodecanoate transport via vectoral Co-A coupling) (rxn08449_c0), EC 6.2.1.2, 6.2.1.3
   ATP [cytosol] + CoA [cytosol] + H+ [extracellular space] + ddca [extracellular space] → 2 H+ [cytosol] + AMP [cytosol] + PPi [cytosol] + Lauroyl-CoA [cytosol]
   Genes: TRUNC_070__k141_30242_2 or TRUNC_070__k141_31794_20

89. fatty-acid-CoA ligase (tetradecanoate transport via vectoral Co-A coupling) (rxn08450_c0), EC 6.2.1.2, 6.2.1.3
   ATP [cytosol] + CoA [cytosol] + H+ [extracellular space] + Myristic acid [extracellular space] → 2 H+ [cytosol] + AMP [cytosol] + PPi [cytosol] + Myristoyl-CoA [cytosol]
   Genes: TRUNC_070__k141_30242_2 or TRUNC_070__k141_31794_20

90. fatty-acid-CoA ligase (tetradecenoate transport via vectoral Co-A coupling) (rxn08451_c0), EC 6.2.1.2, 6.2.1.3
   ATP [cytosol] + CoA [cytosol] + H+ [extracellular space] + tetradecenoate [extracellular space] → H+ [cytosol] + AMP [cytosol] + PPi [cytosol] + Tetradecenoyl-CoA [cytosol]
   Genes: TRUNC_070__k141_30242_2 or TRUNC_070__k141_31794_20

91. fatty-acid-CoA ligase (hexadecanoate transport via vectoral Co-A coupling) (rxn08452_c0), EC 6.2.1.2, 6.2.1.3
   ATP [cytosol] + CoA [cytosol] + H+ [extracellular space] + Palmitate [extracellular space] → 2 H+ [cytosol] + AMP [cytosol] + PPi [cytosol] + Palmitoyl-CoA [cytosol]
   Genes: TRUNC_070__k141_30242_2 or TRUNC_070__k141_31794_20

92. fatty-acid-CoA ligase (hexadecenoate transport via vectoral Co-A coupling) (rxn08453_c0), EC 6.2.1.2, 6.2.1.3
   ATP [cytosol] + CoA [cytosol] + H+ [extracellular space] + hexadecenoate [extracellular space] → H+ [cytosol] + AMP [cytosol] + PPi [cytosol] + Hexadecenoyl-CoA [cytosol]
   Genes: TRUNC_070__k141_30242_2 or TRUNC_070__k141_31794_20

93. fatty-acid-CoA ligase (octadecanoate transport via vectoral Co-A coupling) (rxn08454_c0), EC 6.2.1.2, 6.2.1.3
   ATP [cytosol] + CoA [cytosol] + H+ [extracellular space] + ocdca [extracellular space] → 2 H+ [cytosol] + AMP [cytosol] + PPi [cytosol] + strcoa [cytosol]
   Genes: TRUNC_070__k141_30242_2 or TRUNC_070__k141_31794_20

94. fatty-acid-CoA ligase (octadecenoate transport via vectoral Co-A coupling) (rxn08455_c0), EC 6.2.1.2, 6.2.1.3
   ATP [cytosol] + CoA [cytosol] + H+ [extracellular space] + octadecenoate [extracellular space] → H+ [cytosol] + AMP [cytosol] + PPi [cytosol] + Octadecenoyl-CoA [cytosol]
   Genes: TRUNC_070__k141_30242_2 or TRUNC_070__k141_31794_20

95. fatty-acid-CoA ligase (hexanoate transport via vectoral Co-A coupling) (rxn08456_c0), EC 6.2.1.2, 6.2.1.3
   ATP [cytosol] + CoA [cytosol] + H+ [extracellular space] + Hexanoate [extracellular space] → 2 H+ [cytosol] + AMP [cytosol] + PPi [cytosol] + Hexanoyl-CoA [cytosol]
   Genes: TRUNC_070__k141_30242_2 or TRUNC_070__k141_31794_20

96. fatty-acid-CoA ligase (octanoate transport via vectoral Co-A coupling) (rxn08457_c0), EC 6.2.1.2, 6.2.1.3
   ATP [cytosol] + CoA [cytosol] + H+ [extracellular space] + octanoate [extracellular space] → 2 H+ [cytosol] + AMP [cytosol] + PPi [cytosol] + Octanoyl-CoA [cytosol]
   Genes: TRUNC_070__k141_30242_2 or TRUNC_070__k141_31794_20

97. fatty-acid--CoA ligase (octadecynoate) (rxn09447_c0), EC 6.2.1.2, 6.2.1.3
   ATP + CoA + octadecynoate → AMP + PPi + Octadecynoyl-CoA  (cytosol)
   Genes: TRUNC_070__k141_30242_2 or TRUNC_070__k141_31794_20

98. fatty-acyl-ACP hydrolase (rxn09456_c0), EC 3.1.2.14
   H2O + Octadecanoyl-ACP → H+ + ACP + ocdca  (cytosol)

99. acyl-coenzyme A ligase (rxn09449_c0), EC 6.2.1.2, 6.2.1.3
   ATP + CoA + ocdca → H+ + AMP + PPi + strcoa  (cytosol)
   Genes: TRUNC_070__k141_30242_2 or TRUNC_070__k141_31794_20

100. fatty-acid--CoA ligase (Iso-C16:1) (rxn10019_c0), EC 6.2.1.2, 6.2.1.3
   ATP + CoA + Fatty acid (Iso-C16:1) ⇌ H+ + AMP + PPi + Iso-C16:1 CoA  (cytosol)
   Genes: TRUNC_070__k141_30242_2 or TRUNC_070__k141_31794_20

101. fatty-acid--CoA ligase (anteiso-C17:1) (rxn10020_c0), EC 6.2.1.2, 6.2.1.3
   ATP + CoA + Fatty acid (Anteiso-C17:1) ⇌ H+ + AMP + PPi + Anteiso-C17:1 CoA  (cytosol)
   Genes: TRUNC_070__k141_30242_2 or TRUNC_070__k141_31794_20

102. fatty-acid--CoA ligase (Iso-C17:1) (rxn10021_c0), EC 6.2.1.2, 6.2.1.3
   ATP + CoA + Fatty acid (Iso-C17:1) ⇌ H+ + AMP + PPi + Iso-C17:1 CoA  (cytosol)
   Genes: TRUNC_070__k141_30242_2 or TRUNC_070__k141_31794_20

103. fatty-acid--CoA ligase (Iso-C14:0) (rxn10404_c0), EC 6.2.1.2, 6.2.1.3
   ATP + CoA + fa1 → AMP + PPi + Iso-C14:0 CoA  (cytosol)
   Genes: TRUNC_070__k141_30242_2 or TRUNC_070__k141_31794_20

104. fatty-acid--CoA ligase (anteiso-C15:0) (rxn10405_c0), EC 6.2.1.2, 6.2.1.3
   ATP + CoA + fa4 → AMP + PPi + Anteiso-C15:0 CoA  (cytosol)
   Genes: TRUNC_070__k141_30242_2 or TRUNC_070__k141_31794_20

105. fatty-acid--CoA ligase (Iso-C15:0) (rxn10406_c0), EC 6.2.1.2, 6.2.1.3
   ATP + CoA + fa3 → AMP + PPi + Iso-C15:0 CoA  (cytosol)
   Genes: TRUNC_070__k141_30242_2 or TRUNC_070__k141_31794_20

106. fatty-acid--CoA ligase (Iso-C16:0) (rxn10407_c0), EC 6.2.1.2, 6.2.1.3
   ATP + CoA + fa6 → AMP + PPi + Iso-C16:0 CoA  (cytosol)
   Genes: TRUNC_070__k141_30242_2 or TRUNC_070__k141_31794_20

107. fatty-acid--CoA ligase (Iso-C17:0) (rxn10409_c0), EC 6.2.1.2, 6.2.1.3
   ATP + CoA + fa11 → AMP + PPi + Iso-C17:0 CoA  (cytosol)
   Genes: TRUNC_070__k141_30242_2 or TRUNC_070__k141_31794_20

108. acyl coa transferase (c18:1(c9)) (rxn12282_c0), EC 6.2.1.2, 6.2.1.3
   ATP + CoA + Oleate → H+ + AMP + PPi + cis-octadec-9-enoyl-coa  (cytosol)
   Genes: TRUNC_070__k141_30242_2 or TRUNC_070__k141_31794_20

109. b-ketoacyl synthetase (Iso-C14:0) (rxn13667_c0), EC 2.3.1.179, 2.3.1.41
   12 H+ + 8 NADPH + 4 Malonyl-acyl-carrierprotein- + Iso-C6:0 ACP → 4 CO2 + 4 H2O + 8 NADP + 4 ACP + Iso-C14:0 ACP  (cytosol)
   Genes: TRUNC_070__k141_45374_20 or TRUNC_070__k141_50134_136

110. b-ketoacyl synthetase (Iso-C15:0) (rxn13668_c0), EC 2.3.1.179, 2.3.1.41
   12 H+ + 8 NADPH + 4 Malonyl-acyl-carrierprotein- + Iso-C7:0 ACP → 4 CO2 + 4 H2O + 8 NADP + 4 ACP + iso-C15:0 ACP  (cytosol)
   Genes: TRUNC_070__k141_45374_20 or TRUNC_070__k141_50134_136

111. b-ketoacyl synthetase (C15:0) (rxn13669_c0), EC 2.3.1.179, 2.3.1.41
   15 H+ + 10 NADPH + 5 Malonyl-acyl-carrierprotein- + Fatty Acid (n-C5:0 ACP) → 5 CO2 + 5 H2O + 10 NADP + 5 ACP + pentadecanoyl-ACP (n-C15:0ACP)  (cytosol)
   Genes: TRUNC_070__k141_45374_20 or TRUNC_070__k141_50134_136

112. b-ketoacyl synthetase (Iso-C16:0) (rxn13671_c0), EC 2.3.1.179, 2.3.1.41
   15 H+ + 10 NADPH + 5 Malonyl-acyl-carrierprotein- + Iso-C6:0 ACP → 5 CO2 + 5 H2O + 10 NADP + 5 ACP + Iso-C16:0 ACP  (cytosol)
   Genes: TRUNC_070__k141_45374_20 or TRUNC_070__k141_50134_136

113. b-ketoacyl synthetase (C17:0) (rxn13673_c0), EC 2.3.1.179, 2.3.1.41
   18 H+ + 12 NADPH + 6 Malonyl-acyl-carrierprotein- + Fatty Acid (n-C5:0 ACP) → 6 CO2 + 6 H2O + 12 NADP + 6 ACP + heptadecanoyl-ACP (n-C17:0ACP)  (cytosol)
   Genes: TRUNC_070__k141_45374_20 or TRUNC_070__k141_50134_136

Genes: TRUNC_070__k141_30242_2, TRUNC_070__k141_31794_20, TRUNC_070__k141_42102_23, TRUNC_070__k141_45374_28, TRUNC_070__k141_56029_38, TRUNC_070__k141_38121_33, TRUNC_070__k141_45374_17, TRUNC_070__k141_45374_15, TRUNC_070__k141_45374_20, TRUNC_070__k141_50134_136